target_model_Cluster04_nrps (kaist-sbml/gem): Steroid hormone biosynthesis
Organism: an organism or community that the file does not name
8 reactions and 5 genes.

1. Pregnenolone:NAD+ 3-oxidoreductase
   H+ + NADH + progesterone ⇌ pregnenolone + NAD+  (cytoplasm)
   Genes: SAP1_RS07015 or SAP1_RS18250 or SAP1_RS36405 or SAP1_RS06325 or SAP1_RS17460

2. 11-Deoxycortisol delta5-delat4-isomerase;
   11-deoxycortisol + NADH + H+ ⇌ NAD+ + 17alpha,21-Dihydroxypregnenolone  (cytoplasm)
   Genes: SAP1_RS07015 or SAP1_RS18250 or SAP1_RS36405 or SAP1_RS06325 or SAP1_RS17460

3. 3beta-Hydroxyandrost-5-en-17-one:NAD+ 3-oxidoreductase/delta5-delta-4 isomerase
   androstenedione + NADH + H+ ⇌ dehydroepiandrosterone + NAD+  (cytoplasm)
   Genes: SAP1_RS07015 or SAP1_RS18250 or SAP1_RS36405 or SAP1_RS06325 or SAP1_RS17460

4. 21-Hydroxypregnenolone:NAD+ 3-oxidoreductase
   NADH + 11-deoxycorticosterone + H+ ⇌ 21-Hydroxypregnenolone + NAD+  (cytoplasm)
   Genes: SAP1_RS07015 or SAP1_RS18250 or SAP1_RS36405 or SAP1_RS06325 or SAP1_RS17460

5. Cortisol delta5-delat4-isomerase;
   H+ + NADH + cortisol ⇌ 11beta,17alpha,21-Trihydroxypregnenolone + NAD+  (cytoplasm)
   Genes: SAP1_RS07015 or SAP1_RS18250 or SAP1_RS36405 or SAP1_RS06325 or SAP1_RS17460

6. Testosterone delta5-delat4-isomerase;
   H+ + testosterone + NADH ⇌ Androstenediol + NAD+  (cytoplasm)
   Genes: SAP1_RS07015 or SAP1_RS18250 or SAP1_RS36405 or SAP1_RS06325 or SAP1_RS17460

7. 16alpha-Hydroxyandrost-4-ene-3,17-dione delta5-delat4-isomerase;
   H+ + NADH + 16alpha-Hydroxyandrost-4-ene-3,17-dione ⇌ NAD+ + 16alpha-Hydroxydehydroepiandrosterone  (cytoplasm)
   Genes: SAP1_RS07015 or SAP1_RS18250 or SAP1_RS36405 or SAP1_RS06325 or SAP1_RS17460

8. 17alpha-Hydroxypregnenolone:NAD+ 3-oxidoreductase
   H+ + NADH + 17alpha-hydroxyprogesterone ⇌ 17alpha-hydroxypregnenolone + NAD+  (cytoplasm)
   Genes: SAP1_RS07015 or SAP1_RS18250 or SAP1_RS36405 or SAP1_RS06325 or SAP1_RS17460